One subsystem of AGORA2 Escherichia coli DEC12C, a genome-scale metabolic model of Escherichia coli DEC12C, version 2.01: 8 reactions and 11 genes.

- 2-Dehydro-3-deoxy-L-pentonate → 2,5-Dioxopentanoate + H2O in the cytosol. 2-Dehydro-3-deoxy-L-arabinonate hydro-lyase (EC 4.2.1.43), encoded by WP_001044795.1 or BC87_RS12235. MetaNetX MNXR7131.
- L-ascorbate-6-phosphate + H2O → 3-keto-L-gulonate-6-phosphate + H+ in the cytosol. L-ascorbate 6-phosphate lactonase (EC 3.1.1.-), encoded by BC87_RS00890. MetaNetX MNXR68413.
- D-Galactarate → 5-Dehydro-4-deoxy-D-glucarate + H2O in the cytosol. galactarate dehydratase (EC 4.2.1.42), encoded by BC87_RS06360 or (BC87_RS03015 or WP_001226588.1). MetaNetX MNXR2498.
- 5-Dehydro-4-deoxy-D-glucarate → 2-Hydroxy-3-oxopropanoate + Pyruvate in the cytosol. 5-dehydro-4-deoxyglucarate aldolase (EC 4.1.2.20), encoded by BC87_RS06370. MetaNetX MNXR2674.
- 2-Hydroxy-3-oxopropanoate + Pyruvate ⇌ 2-Dehydro-3-deoxy-D-glucarate in the cytosol. 2-dehydro-3-deoxyglucarate aldolase (EC 4.1.2.20), encoded by BC87_RS06370. MetaNetX MNXR6097.
- D-glucarate(2-) → 5-Dehydro-4-deoxy-D-glucarate + H2O in the cytosol. glucarate dehydratase (EC 4.2.1.40), encoded by WP_000211758.1 or WP_000098237.1 or BC87_RS08215. MetaNetX MNXR2675.
- D-glucarate(2-) → 2-Dehydro-3-deoxy-D-glucarate + H2O in the cytosol. D-glucarate hydro-lyase (EC 4.2.1.40), encoded by BC87_RS08215 or WP_000098237.1 or WP_000211758.1. MetaNetX MNXR17798.
- L-gulono-1,4-lactone + H2O ⇌ L-gulonate + H+ in the cytosol. L-Gulono-1,4-lactone lactonohydrolase, encoded by WP_000635545.1.

Subsystem: Ascorbate and aldarate metabolism